Path2Models BMID000000141618: Carbon fixation pathways in prokaryotes
Organism: Nocardioides sp. (strain BAA-499 / JS614)
37 reactions and 121 genes.
The model assigns no subsystems; reactions are grouped by the KEGG pathway of their KEGG reaction, so a group may be only a fragment of its pathway. Arrows are two-way because the pipeline did not curate directions.

- ADP + phosphate + succinyl-CoA(5-) <-> CoA + succinate(2-) + ATP in the intracellular. Succinate:CoA ligase (ADP-forming) (EC 6.2.1.4, 6.2.1.5), encoded by Noca_3589 or Noca_3590.
- H(+) + succinate(2-) + FAD <-> H(+) + FADH2 + fumarate(2-) in the intracellular. Succinate:(acceptor) oxidoreductase (EC 1.3.5.1, 1.3.99.1), encoded by Noca_0198 or Noca_0203 or Noca_3547 or Noca_3548 or Noca_3551 or Noca_3552 or Noca_3553.
- H2O + fumarate(2-) <-> (S)-malate in the intracellular. (S)-malate hydro-lyase (fumarate-forming) (EC 4.2.1.2), encoded by Noca_1059 or Noca_1061 or MetaCyc_GH4V_1078_MONOMER or MetaCyc_GH4V_1080_MONOMER.
- H(+) + NADH(2-) + oxaloacetate <-> NAD(+) + (S)-malate in the intracellular. (S)-malate:NAD+ oxidoreductase (EC 1.1.1.299, 1.1.1.37, 1.1.1.38), encoded by Noca_3578 or MetaCyc_GH4V_3627_MONOMER.
- succinyl-CoA(5-) + (S)-malate <-> (S)-malyl-CoA + succinate(2-) in the intracellular. succinyl-CoA:malate CoA-transferase (EC 2.8.3.-), encoded by Noca_3589 or Noca_3590.
- acetyl-CoA(4-) + glyoxylate <-> (S)-malyl-CoA in the intracellular. (3S)-3-carboxy-3-hydroxypropanoyl-CoA glyoxylate-lyase (acetyl-CoA-forming) (EC 4.1.3.24), encoded by Noca_4393.
- H(+) + NADH(2-) + acetoacetyl-CoA(4-) <-> (S)-3-hydroxybutanoyl-CoA(4-) + NAD(+) in the intracellular. (S)-3-Hydroxybutanoyl-CoA:NAD+ oxidoreductase (EC 1.1.1.157, 1.1.1.211, 1.1.1.35), encoded by Noca_4562 or Noca_1784 or Noca_4074 or Noca_4294.
- H2O + crotonoyl-CoA(4-) <-> (S)-3-hydroxybutanoyl-CoA(4-) in the intracellular. (S)-3-Hydroxybutanoyl-CoA hydro-lyase (EC 4.2.1.-, 4.2.1.116, 4.2.1.17, 4.2.1.55), encoded by Noca_0288 or Noca_0802 or Noca_2127 or Noca_2726 or Noca_2743 or Noca_4139 or Noca_4562 or MetaCyc_GH4V_874_MONOMER or MetaCyc_GH4V_879_MONOMER or MetaCyc_GH4V_2162_MONOMER.
- H(+) + NADH(2-) + (6R)-5,10-methylenetetrahydrofolate <-> 5-methyltetrahydrofolate(2-) + NAD(+) in the intracellular. 5-methyltetrahydrofolate:NAD+ oxidoreductase (EC 1.5.1.20), encoded by Noca_3083 or MetaCyc_GH4V_3128_MONOMER.
- H2O + cis-aconitate(3-) <-> isocitrate(3-) in the intracellular. isocitrate hydro-lyase (cis-aconitate-forming) (EC 4.2.1.3), encoded by Noca_2876.
- CO(2) + 2-oxoglutarate + NADPH <-> NADP(+) + isocitrate(3-) in the intracellular. Isocitrate:NADP+ oxidoreductase (decarboxylating) (EC 1.1.1.42), encoded by Noca_3575.
- H(+) + malonyl-CoA(5-) + NADPH <-> CoA + 3-oxopropanoate + NADP(+) in the intracellular. 3-oxopropanoate:NADP+ oxidoreductase (CoA-malonylating) (EC 1.2.1.-, 1.2.1.18, 1.2.1.75), encoded by Noca_4626.
- (6R)-5,10-methylenetetrahydrofolate + NADP(+) <-> (6R)-5,10-methenyltetrahydrofolate + NADPH in the intracellular. 5,10-methylenetetrahydrofolate:NADP+ oxidoreductase (EC 1.5.1.5), encoded by Noca_0641 or Noca_3582 or MetaCyc_GH4V_653_MONOMER.
- H2O + (6R)-5,10-methenyltetrahydrofolate <-> H(+) + 10-formyltetrahydrofolate(2-) in the intracellular. 5,10-Methenyltetrahydrofolate 5-hydrolase (decyclizing) (EC 3.5.4.9, 6.3.4.3), encoded by Noca_0641 or Noca_3582 or MetaCyc_GH4V_653_MONOMER or MetaCyc_GH4V_3631_MONOMER.
- ATP + formate + (6S)-5,6,7,8-tetrahydrofolate <-> 10-formyltetrahydrofolate(2-) + ADP + phosphate in the intracellular. Formate:tetrahydrofolate ligase (ADP-forming) (EC 3.5.4.9, 6.3.4.3), encoded by Noca_4561 or Noca_3583 or Noca_3584 or MetaCyc_GH4V_4616_MONOMER.
- formate + NADP(+) <-> CO(2) + NADPH in the intracellular. formate:NADP+ oxidoreductase (EC 1.2.1.2, 1.2.1.43), encoded by MetaCyc_GH4V_2742_MONOMER.
- H(+) + CO(2) + reduced ferredoxin + acetyl-CoA(4-) <-> CoA + oxidized ferredoxin + pyruvate in the intracellular. pyruvate:ferredoxin 2-oxidoreductase (CoA-acetylating) (EC 1.2.7.-, 1.2.7.1), encoded by Noca_2359 or Noca_2360 or Noca_2361 or Noca_1993 or Noca_2105 or Noca_2304 or Noca_3517 or Noca_3518 or Noca_3769 or Noca_3770 or Noca_4453 or Noca_4507 or Noca_4508 or Noca_4509 or Noca_4858 or MetaCyc_GH4V_2394_MONOMER or MetaCyc_GH4V_2395_MONOMER or MetaCyc_GH4V_2396_MONOMER.
- 2 H(+) + CO(2) + 2 reduced ferredoxin + succinyl-CoA(5-) <-> CoA + 2 oxidized ferredoxin + 2-oxoglutarate in the intracellular. 2-oxoglutarate:ferredoxin oxidoreductase (decarboxylating) (EC 1.2.7.3), encoded by Noca_0536 or Noca_0537 or Noca_1737 or Noca_2303 or Noca_2304 or Noca_3517 or Noca_3518.
- CO(2) + reduced ferredoxin <-> oxidized ferredoxin + H2O + carbon monoxide(1+) in the intracellular. carbon-monoxide,water:ferredoxin oxidoreductase (EC 1.2.7.4), encoded by Noca_0222 or Noca_0223 or Noca_0224 or Noca_0230 or Noca_1489 or Noca_1490 or Noca_1491 or Noca_3968 or Noca_3970 or Noca_4273.
- pyruvate + ATP + bicarbonate <-> H(+) + oxaloacetate + ADP + phosphate in the intracellular. Pyruvate:carbon-dioxide ligase (ADP-forming) (EC 6.4.1.1), encoded by Noca_3513 or Noca_1247 or MetaCyc_GH4V_3562_MONOMER.
- CoA + citrate + ATP <-> acetyl-CoA(4-) + oxaloacetate + ADP + phosphate in the intracellular. acetyl-CoA:oxaloacetate C-acetyltransferase [(pro-S)-carboxymethyl-forming, ADP-phosphorylating] (EC 2.3.3.8, 4.1.3.6), encoded by Noca_0733 or Noca_0888 or Noca_4079 or Noca_4394.
- diphosphate(3-) + AMP + acetyl-CoA(4-) <-> CoA + acetate + ATP in the intracellular. Acetate:CoA ligase (AMP-forming) (EC 6.2.1.1), encoded by Noca_0346 or Noca_0860 or MetaCyc_GH4V_356_MONOMER.
- acetyl phosphate(2-) + ADP <-> acetate + ATP in the intracellular. ATP:acetate phosphotransferase (EC 2.7.2.1, 2.7.2.15), encoded by Noca_2953 or MetaCyc_GH4V_2997_MONOMER.
- CoA + acetoacetyl-CoA(4-) <-> 2 acetyl-CoA(4-) in the intracellular. Acetyl-CoA:acetyl-CoA C-acetyltransferase (EC 2.3.1.16, 2.3.1.9), encoded by Noca_1371 or Noca_1797 or Noca_1828 or Noca_2734 or Noca_2740 or Noca_2764 or Noca_2847 or Noca_4142 or Noca_4563.
- CoA + acetyl phosphate(2-) <-> acetyl-CoA(4-) + phosphate in the intracellular. acetyl-CoA:phosphate acetyltransferase (EC 2.3.1.8), encoded by Noca_2954 or MetaCyc_GH4V_2998_MONOMER.
- H(+) + malonyl-CoA(5-) + ADP + phosphate <-> acetyl-CoA(4-) + ATP + bicarbonate in the intracellular. Acetyl-CoA:carbon-dioxide ligase (ADP-forming) (EC 6.4.1.2), encoded by Noca_4502 or Noca_3510.
- H(+) + (S)-methylmalonyl-CoA(5-) + ADP + phosphate <-> ATP + bicarbonate + propionyl-CoA(4-) in the intracellular. Propanoyl-CoA:carbon-dioxide ligase (ADP-forming) (EC 6.4.1.3), encoded by Noca_3495 or Noca_4551.
- glyoxylate + propionyl-CoA(4-) <-> (2R,3S)-β-methylmalyl-CoA in the intracellular. L-erythro-3-Methylmalyl-CoA glyoxylate-lyase (propanoyl-CoA-forming) (EC 4.1.3.24), encoded by Noca_4393.
- acetyl-CoA(4-) + pyruvate <-> (3S)-citramalyl-CoA(5-) in the intracellular. (3S)-citramalyl-CoA pyruvate-lyase (acetyl-CoA-forming) (EC 4.1.3.22, 4.1.3.24, 4.1.3.25), encoded by Noca_4393.
- acetyl-CoA(4-) + oxaloacetate <-> (3S)-citryl-CoA(6-) in the intracellular. (3S)-citryl-CoA oxaloacetate-lyase (acetyl-CoA-forming) (EC 4.1.3.34), encoded by MetaCyc_GH4V_4448_MONOMER.
- H(+) + oxaloacetate + phosphate <-> CO(2) + H2O + phosphoenolpyruvate in the intracellular. phosphate:oxaloacetate carboxy-lyase (adding phosphate;phosphoenolpyruvate-forming) (EC 4.1.1.31), encoded by Noca_0190 or Noca_4168 or Noca_4472.
- pyruvate + ATP + phosphate <-> H(+) + diphosphate(3-) + AMP + phosphoenolpyruvate in the intracellular. ATP:pyruvate,phosphate phosphotransferase (EC 2.7.9.1), encoded by Noca_0987 or MetaCyc_GH4V_1006_MONOMER.
- H2O + pyruvate + ATP <-> 2 H(+) + AMP + phosphoenolpyruvate + phosphate in the intracellular. ATP:pyruvate,water phosphotransferase (EC 2.7.9.2), encoded by Noca_1185 or Noca_3020 or MetaCyc_GH4V_1204_MONOMER.
- H2O + cis-aconitate(3-) <-> citrate in the intracellular. citrate hydro-lyase (cis-aconitate-forming) (EC 4.2.1.3, 4.2.1.4), encoded by Noca_2876 or MetaCyc_GH4V_2920_MONOMER.
- succinyl-CoA(5-) <-> (R)-methylmalonyl-CoA(5-) in the intracellular. (R)-Methylmalonyl-CoA CoA-carbonylmutase (EC 5.4.99.2), encoded by Noca_0798 or Noca_1802 or Noca_2131 or Noca_3544 or Noca_3545 or Noca_3591 or Noca_4143.
- (R)-methylmalonyl-CoA(5-) <-> (S)-methylmalonyl-CoA(5-) in the intracellular. Methylmalonyl-CoA epimerase (EC 5.1.99.1), encoded by Noca_0160 or Noca_1796.
- H2O + acryloyl-CoA(4-) <-> 3-hydroxypropanoyl-CoA(4-) in the intracellular. 3-Hydroxypropionyl-CoA hydro-lyase (EC 4.2.1.116, 4.2.1.17), encoded by Noca_0288 or Noca_0802 or Noca_2127 or Noca_2726 or Noca_2743 or Noca_4139 or Noca_4562.